modelKMX_PHO (edkerk/pcSecYeastSpecies): Reactions with no subsystem (part 48 of 106)
Organism: an organism or community that the file does not name
17128 reactions and 738 genes.

10057. Parathion,reduced-flavoprotein:oxygen oxidoreductase
   oxygen[endoplasmic reticulum] + reduced flavoprotein[endoplasmic reticulum] + parathion[endoplasmic reticulum] → H2O[endoplasmic reticulum] + oxidized flavoprotein[endoplasmic reticulum] + paraoxon[endoplasmic reticulum] + polysulphur[endoplasmic reticulum]
   Genes: KLMA_10298

10058. (7E,9E,11Z,14Z)-(5S,6S)-5,6-Epoxyicosa-7,9,11,14-tetraenoate hydrolase
   H2O + leukotriene A4 → leukotriene B4  (cytoplasm)
   Genes: KLMA_80149

10059. (7E,9E,11Z,14Z)-(5S,6S)-5,6-Epoxyicosa-7,9,11,14-tetraenoate hydrolase
   leukotriene B4 → H2O + leukotriene A4  (cytoplasm)
   Genes: KLMA_80149

10060. (7E,9E,11Z,14Z)-(5S,6S)-5,6-Epoxyicosa-7,9,11,14-tetraenoate hydrolase
   H2O + leukotriene A4 → leukotriene B4  (mitochondrion)
   Genes: KLMA_80149

10061. (7E,9E,11Z,14Z)-(5S,6S)-5,6-Epoxyicosa-7,9,11,14-tetraenoate hydrolase
   leukotriene B4 → H2O + leukotriene A4  (mitochondrion)
   Genes: KLMA_80149

10062. 3-hydroxy-OPC8-CoA[c]<=>H2O[c]+trans-2-enoyl-OPC8-CoA[c]
   3-hydroxy-OPC8-CoA → H2O + trans-2-enoyl-OPC8-CoA  (cytoplasm)
   Genes: KLMA_70426

10063. 3-hydroxy-OPC8-CoA[c]<=>H2O[c]+trans-2-enoyl-OPC8-CoA[c]
   H2O + trans-2-enoyl-OPC8-CoA → 3-hydroxy-OPC8-CoA  (cytoplasm)
   Genes: KLMA_70426

10064. 3-hydroxy-OPC8-CoA[c]+NAD[c]<=>3-oxo-OPC8-CoA[c]+H+[c]+NADH[c]
   NAD + 3-hydroxy-OPC8-CoA → H+ + NADH + 3-oxo-OPC8-CoA  (cytoplasm)
   Genes: KLMA_70426

10065. 3-hydroxy-OPC8-CoA[c]+NAD[c]<=>3-oxo-OPC8-CoA[c]+H+[c]+NADH[c]
   H+ + NADH + 3-oxo-OPC8-CoA → NAD + 3-hydroxy-OPC8-CoA  (cytoplasm)
   Genes: KLMA_70426

10066. 3-hydroxy-OPC8-CoA[c]+NAD[c]<=>3-oxo-OPC8-CoA[c]+H+[c]+NADH[c]
   NAD + 3-hydroxy-OPC8-CoA → H+ + NADH + 3-oxo-OPC8-CoA  (cytoplasm)
   Genes: KLMA_30357

10067. 3-hydroxy-OPC8-CoA[c]+NAD[c]<=>3-oxo-OPC8-CoA[c]+H+[c]+NADH[c]
   H+ + NADH + 3-oxo-OPC8-CoA → NAD + 3-hydroxy-OPC8-CoA  (cytoplasm)
   Genes: KLMA_30357

10068. 3-hydroxy-OPC6-CoA[c]<=>H2O[c]+trans-2-enoyl-OPC6-CoA[c]
   3-hydroxy-OPC6-CoA → H2O + trans-2-enoyl-OPC6-CoA  (cytoplasm)
   Genes: KLMA_70426

10069. 3-hydroxy-OPC6-CoA[c]<=>H2O[c]+trans-2-enoyl-OPC6-CoA[c]
   H2O + trans-2-enoyl-OPC6-CoA → 3-hydroxy-OPC6-CoA  (cytoplasm)
   Genes: KLMA_70426

10070. 3-hydroxy-OPC6-CoA[c]+NAD[c]<=>3-oxo-OPC6-CoA[c]+H+[c]+NADH[c]
   NAD + 3-hydroxy-OPC6-CoA → H+ + NADH + 3-oxo-OPC6-CoA  (cytoplasm)
   Genes: KLMA_70426

10071. 3-hydroxy-OPC6-CoA[c]+NAD[c]<=>3-oxo-OPC6-CoA[c]+H+[c]+NADH[c]
   H+ + NADH + 3-oxo-OPC6-CoA → NAD + 3-hydroxy-OPC6-CoA  (cytoplasm)
   Genes: KLMA_70426

10072. 3-hydroxy-OPC6-CoA[c]+NAD[c]<=>3-oxo-OPC6-CoA[c]+H+[c]+NADH[c]
   NAD + 3-hydroxy-OPC6-CoA → H+ + NADH + 3-oxo-OPC6-CoA  (cytoplasm)
   Genes: KLMA_30357

10073. 3-hydroxy-OPC6-CoA[c]+NAD[c]<=>3-oxo-OPC6-CoA[c]+H+[c]+NADH[c]
   H+ + NADH + 3-oxo-OPC6-CoA → NAD + 3-hydroxy-OPC6-CoA  (cytoplasm)
   Genes: KLMA_30357

10074. 3-hydroxy-OPC4-CoA[c]<=>H2O[c]+trans-2-enoyl-OPC4-CoA[c]
   3-hydroxy-OPC4-CoA → H2O + trans-2-enoyl-OPC4-CoA  (cytoplasm)
   Genes: KLMA_70426

10075. 3-hydroxy-OPC4-CoA[c]<=>H2O[c]+trans-2-enoyl-OPC4-CoA[c]
   H2O + trans-2-enoyl-OPC4-CoA → 3-hydroxy-OPC4-CoA  (cytoplasm)
   Genes: KLMA_70426

10076. 3-hydroxy-OPC4-CoA[c]+NAD[c]<=>3-oxo-OPC4-CoA[c]+H+[c]+NADH[c]
   NAD + 3-hydroxy-OPC4-CoA → H+ + NADH + 3-oxo-OPC4-CoA  (cytoplasm)
   Genes: KLMA_70426

10077. 3-hydroxy-OPC4-CoA[c]+NAD[c]<=>3-oxo-OPC4-CoA[c]+H+[c]+NADH[c]
   H+ + NADH + 3-oxo-OPC4-CoA → NAD + 3-hydroxy-OPC4-CoA  (cytoplasm)
   Genes: KLMA_70426

10078. 3-hydroxy-OPC4-CoA[c]+NAD[c]<=>3-oxo-OPC4-CoA[c]+H+[c]+NADH[c]
   NAD + 3-hydroxy-OPC4-CoA → H+ + NADH + 3-oxo-OPC4-CoA  (cytoplasm)
   Genes: KLMA_30357

10079. 3-hydroxy-OPC4-CoA[c]+NAD[c]<=>3-oxo-OPC4-CoA[c]+H+[c]+NADH[c]
   H+ + NADH + 3-oxo-OPC4-CoA → NAD + 3-hydroxy-OPC4-CoA  (cytoplasm)
   Genes: KLMA_30357

10080. (6Z,9Z,12Z,15Z,18Z,21Z)-tetracosahexaenoyl-CoA[m]+FAD[m]<=>(2E,6Z,9Z,12Z,15Z,18Z,21Z)-tetracosahepta-2,6,9,12,15,18,21-enoyl-CoA[m]+FADH2[m]
   H+ + FAD + (6Z,9Z,12Z,15Z,18Z,21Z)-tetracosahexaenoyl-CoA → FADH2 + (2E,6Z,9Z,12Z,15Z,18Z,21Z)-tetracosahepta-2,6,9,12,15,18,21-enoyl-CoA  (mitochondrion)
   Genes: KLMA_20263

10081. (6Z,9Z,12Z,15Z,18Z,21Z)-tetracosahexaenoyl-CoA[m]+FAD[m]<=>(2E,6Z,9Z,12Z,15Z,18Z,21Z)-tetracosahepta-2,6,9,12,15,18,21-enoyl-CoA[m]+FADH2[m]
   FADH2 + (2E,6Z,9Z,12Z,15Z,18Z,21Z)-tetracosahepta-2,6,9,12,15,18,21-enoyl-CoA → H+ + FAD + (6Z,9Z,12Z,15Z,18Z,21Z)-tetracosahexaenoyl-CoA  (mitochondrion)
   Genes: KLMA_20263

10082. (6Z,9Z,12Z,15Z,18Z)-tetracosapentaenoyl-CoA[m]+FAD[m]<=>(2E,6Z,9Z,12Z,15Z,18Z)-tetracosahexa-2,6,9,12,15,18-enoyl-CoA[m]+FADH2[m]
   H+ + FAD + (6Z,9Z,12Z,15Z,18Z)-tetracosapentaenoyl-CoA → FADH2 + (2E,6Z,9Z,12Z,15Z,18Z)-tetracosahexa-2,6,9,12,15,18-enoyl-CoA  (mitochondrion)
   Genes: KLMA_20263

10083. (6Z,9Z,12Z,15Z,18Z)-tetracosapentaenoyl-CoA[m]+FAD[m]<=>(2E,6Z,9Z,12Z,15Z,18Z)-tetracosahexa-2,6,9,12,15,18-enoyl-CoA[m]+FADH2[m]
   FADH2 + (2E,6Z,9Z,12Z,15Z,18Z)-tetracosahexa-2,6,9,12,15,18-enoyl-CoA → H+ + FAD + (6Z,9Z,12Z,15Z,18Z)-tetracosapentaenoyl-CoA  (mitochondrion)
   Genes: KLMA_20263

10084. Icosanoyl-CoA hydrolase
   H2O + eicosanoyl-CoA → H+ + CoA + icosanoic acid  (mitochondrion)
   Genes: KLMA_60086

10085. Icosanoyl-CoA hydrolase
   H+ + CoA + icosanoic acid → H2O + eicosanoyl-CoA  (mitochondrion)
   Genes: KLMA_60086

10086. (9Z,12Z,15Z)-octadecatrienoyl-CoA[m]+H2O[m]<=>(9Z,12Z,15Z)-octadecatrienoic acid[m]+coenzyme A[m]
   H2O + (9Z,12Z,15Z)-octadecatrienoyl-CoA → H+ + CoA + (9Z,12Z,15Z)-octadecatrienoic acid  (mitochondrion)
   Genes: KLMA_60086

10087. (9Z,12Z,15Z)-octadecatrienoyl-CoA[m]+H2O[m]<=>(9Z,12Z,15Z)-octadecatrienoic acid[m]+coenzyme A[m]
   H+ + CoA + (9Z,12Z,15Z)-octadecatrienoic acid → H2O + (9Z,12Z,15Z)-octadecatrienoyl-CoA  (mitochondrion)
   Genes: KLMA_60086

10088. (5Z,8Z,11Z,14Z,17Z)-icosapentaenoyl-CoA[m]+H2O[m]<=>(5Z,8Z,11Z,14Z,17Z)-icosapentaenoic acid[m]+coenzyme A[m]
   H2O + (5Z,8Z,11Z,14Z,17Z)-icosapentaenoyl-CoA → H+ + CoA + (5Z,8Z,11Z,14Z,17Z)-icosapentaenoic acid  (mitochondrion)
   Genes: KLMA_60086

10089. (5Z,8Z,11Z,14Z,17Z)-icosapentaenoyl-CoA[m]+H2O[m]<=>(5Z,8Z,11Z,14Z,17Z)-icosapentaenoic acid[m]+coenzyme A[m]
   H+ + CoA + (5Z,8Z,11Z,14Z,17Z)-icosapentaenoic acid → H2O + (5Z,8Z,11Z,14Z,17Z)-icosapentaenoyl-CoA  (mitochondrion)
   Genes: KLMA_60086

10090. (4Z,7Z,10Z,13Z,16Z,19Z)-docosahexaenoyl-CoA[m]+H2O[m]<=>(4Z,7Z,10Z,13Z,16Z,19Z)-docosahexaenoic acid[m]+coenzyme A[m]
   H2O + (4Z,7Z,10Z,13Z,16Z,19Z)-docosahexaenoyl-CoA → H+ + CoA + (4Z,7Z,10Z,13Z,16Z,19Z)-docosahexaenoic acid  (mitochondrion)
   Genes: KLMA_60086

10091. (4Z,7Z,10Z,13Z,16Z,19Z)-docosahexaenoyl-CoA[m]+H2O[m]<=>(4Z,7Z,10Z,13Z,16Z,19Z)-docosahexaenoic acid[m]+coenzyme A[m]
   H+ + CoA + (4Z,7Z,10Z,13Z,16Z,19Z)-docosahexaenoic acid → H2O + (4Z,7Z,10Z,13Z,16Z,19Z)-docosahexaenoyl-CoA  (mitochondrion)
   Genes: KLMA_60086

10092. gamma-linolenoyl-CoA[m]+H2O[m]<=>(6Z,9Z,12Z)-octadecatrienoic acid[m]+coenzyme A[m]
   H2O + gamma-linolenoyl-CoA → H+ + CoA + (6Z,9Z,12Z)-octadecatrienoic acid  (mitochondrion)
   Genes: KLMA_60086

10093. gamma-linolenoyl-CoA[m]+H2O[m]<=>(6Z,9Z,12Z)-octadecatrienoic acid[m]+coenzyme A[m]
   H+ + CoA + (6Z,9Z,12Z)-octadecatrienoic acid → H2O + gamma-linolenoyl-CoA  (mitochondrion)
   Genes: KLMA_60086

10094. 8,11,14-eicosatrienoyl-CoA[m]+H2O[m]<=>(8Z,11Z,14Z)-icosatrienoic acid[m]+coenzyme A[m]
   H2O + 8,11,14-eicosatrienoyl-CoA → H+ + CoA + (8Z,11Z,14Z)-icosatrienoic acid  (mitochondrion)
   Genes: KLMA_60086

10095. 8,11,14-eicosatrienoyl-CoA[m]+H2O[m]<=>(8Z,11Z,14Z)-icosatrienoic acid[m]+coenzyme A[m]
   H+ + CoA + (8Z,11Z,14Z)-icosatrienoic acid → H2O + 8,11,14-eicosatrienoyl-CoA  (mitochondrion)
   Genes: KLMA_60086

10096. arachidonyl-CoA[m]+H2O[m]<=>arachidonate[m]+coenzyme A[m]
   H2O + arachidonyl-CoA → H+ + CoA + arachidonate  (mitochondrion)
   Genes: KLMA_60086

10097. arachidonyl-CoA[m]+H2O[m]<=>arachidonate[m]+coenzyme A[m]
   H+ + CoA + arachidonate → H2O + arachidonyl-CoA  (mitochondrion)
   Genes: KLMA_60086

10098. (S)-ureidoglycolate amidohydrolase (decarboxylating)
   2 H+ + H2O + (-)-ureidoglycolate → CO2 + 2 ammonium + glyoxylate  (cytoplasm)
   Genes: KLMA_10818

10099. Allantoate amidinohydrolase
   H2O + allantoate → (-)-ureidoglycolate + urea  (cytoplasm)
   Genes: KLMA_40512

10100. Allantoin amidohydrolase
   H2O + allantoin → H+ + allantoate  (cytoplasm)
   Genes: KLMA_10192

10101. Allantoin amidohydrolase
   H+ + allantoate → H2O + allantoin  (cytoplasm)
   Genes: KLMA_10192

10102. D-Glycerate:NAD+ 2-oxidoreductase
   NAD + D-glycerate → H+ + NADH + hydroxypyruvate  (mitochondrion)
   Genes: KLMA_10097

10103. D-Glycerate:NAD+ 2-oxidoreductase
   H+ + NADH + hydroxypyruvate → NAD + D-glycerate  (mitochondrion)
   Genes: KLMA_10097

10104. 2-methylpropanoyl-CoA:(acceptor) 2,3-oxidoreductase
   NAD + 2-methylpropanoyl-CoA → H+ + NADH + 2-methylprop-2-enoyl-CoA  (cytoplasm)
   Genes: KLMA_60029

10105. 2-methylpropanoyl-CoA:(acceptor) 2,3-oxidoreductase
   H+ + NADH + 2-methylprop-2-enoyl-CoA → NAD + 2-methylpropanoyl-CoA  (cytoplasm)
   Genes: KLMA_60029

10106. (S)-3-Hydroxyisobutyryl-CoA hydro-lyase
   H2O + 2-methylprop-2-enoyl-CoA → (S)-3-hydroxyisobutyryl-CoA  (cytoplasm)
   Genes: KLMA_70426

10107. (S)-3-Hydroxyisobutyryl-CoA hydro-lyase
   (S)-3-hydroxyisobutyryl-CoA → H2O + 2-methylprop-2-enoyl-CoA  (cytoplasm)
   Genes: KLMA_70426

10108. (S)-2-methylbutanoyl-CoA:acceptor 2,3-oxidoreductase
   NAD + (S)-2-methylbutanoyl-CoA → H+ + NADH + 2-methylbut-2-enoyl-CoA  (cytoplasm)
   Genes: KLMA_60029

10109. (S)-2-methylbutanoyl-CoA:acceptor 2,3-oxidoreductase
   H+ + NADH + 2-methylbut-2-enoyl-CoA → NAD + (S)-2-methylbutanoyl-CoA  (cytoplasm)
   Genes: KLMA_60029

10110. (2S,3S)-3-Hydroxy-2-methylbutanoyl-CoA hydro-liase
   H2O + 2-methylbut-2-enoyl-CoA → (2S,3S)-3-hydroxy-2-methylbutanoyl-CoA  (cytoplasm)
   Genes: KLMA_70426

10111. (2S,3S)-3-hydroxy-2-methylbutanoyl-CoA:NAD+ oxidoreductase
   NAD + (2S,3S)-3-hydroxy-2-methylbutanoyl-CoA → H+ + NADH + 2-methylacetoacetyl-CoA  (cytoplasm)
   Genes: KLMA_70426

10112. (2S,3S)-3-hydroxy-2-methylbutanoyl-CoA:NAD+ oxidoreductase
   H+ + NADH + 2-methylacetoacetyl-CoA → NAD + (2S,3S)-3-hydroxy-2-methylbutanoyl-CoA  (cytoplasm)
   Genes: KLMA_70426

10113. (2S,3S)-3-hydroxy-2-methylbutanoyl-CoA:NAD+ oxidoreductase
   NAD + (2S,3S)-3-hydroxy-2-methylbutanoyl-CoA → H+ + NADH + 2-methylacetoacetyl-CoA  (cytoplasm)
   Genes: KLMA_30357

10114. (2S,3S)-3-hydroxy-2-methylbutanoyl-CoA:NAD+ oxidoreductase
   H+ + NADH + 2-methylacetoacetyl-CoA → NAD + (2S,3S)-3-hydroxy-2-methylbutanoyl-CoA  (cytoplasm)
   Genes: KLMA_30357

10115. (2S,3S)-3-Hydroxy-2-methylbutanoyl-CoA hydro-liase
   (2S,3S)-3-hydroxy-2-methylbutanoyl-CoA → H2O + 2-methylbut-2-enoyl-CoA  (cytoplasm)
   Genes: KLMA_70426

10116. 3-Methylbutanoyl-CoA:(acceptor) 2,3-oxidoreductase
   H+ + FAD + 3-methylbutanoyl-CoA → FADH2 + 3-methylcrotonyl-CoA  (cytoplasm)
   Genes: KLMA_60029

10117. 3-Methylbutanoyl-CoA:(acceptor) 2,3-oxidoreductase
   FADH2 + 3-methylcrotonyl-CoA → H+ + FAD + 3-methylbutanoyl-CoA  (cytoplasm)
   Genes: KLMA_60029

10118. 3-Hydroxyisopentyl-CoA hydro-lyase
   H2O + 3-methylcrotonyl-CoA → 3-hydroxyisovaleryl-CoA  (cytoplasm)
   Genes: KLMA_70426

10119. 3-Hydroxyisopentyl-CoA hydro-lyase
   3-hydroxyisovaleryl-CoA → H2O + 3-methylcrotonyl-CoA  (cytoplasm)
   Genes: KLMA_70426

10120. 3-Hydroxy-2-methylpropanoate:NAD+ oxidoreductase
   NAD + (S)-3-hydroxyisobutyrate → H+ + NADH + (S)-methylmalonate semialdehyde  (cytoplasm)
   Genes: KLMA_70426

10121. 3-Hydroxy-2-methylpropanoate:NAD+ oxidoreductase
   H+ + NADH + (S)-methylmalonate semialdehyde → NAD + (S)-3-hydroxyisobutyrate  (cytoplasm)
   Genes: KLMA_70426

10122. 3-Hydroxy-2-methylpropanoate:NAD+ oxidoreductase
   NAD + (S)-3-hydroxyisobutyrate → H+ + NADH + (S)-methylmalonate semialdehyde  (cytoplasm)
   Genes: KLMA_30357

10123. 3-Hydroxy-2-methylpropanoate:NAD+ oxidoreductase
   H+ + NADH + (S)-methylmalonate semialdehyde → NAD + (S)-3-hydroxyisobutyrate  (cytoplasm)
   Genes: KLMA_30357

10124. L-erythro-4-Hydroxyglutamate:NAD+ oxidoreductase
   H2O + NAD + L-4-hydroxyglutamic semialdehyde → H+ + NADH + erythro-4-hydroxy-L-glutamic acid  (cytoplasm)
   Genes: KLMA_50513

10125. L-erythro-4-Hydroxyglutamate:NAD+ oxidoreductase
   H+ + NADH + erythro-4-hydroxy-L-glutamic acid → H2O + NAD + L-4-hydroxyglutamic semialdehyde  (cytoplasm)
   Genes: KLMA_50513

10126. 3-Methylimidazole acetaldehyde:NAD+ oxidoreductase
   H2O + NAD + methylimidazole acetaldehyde → H+ + NADH + methylimidazoleacetic acid  (cytoplasm)
   Genes: KLMA_20673

10127. 3-Methylimidazole acetaldehyde:NAD+ oxidoreductase
   H+ + NADH + methylimidazoleacetic acid → H2O + NAD + methylimidazole acetaldehyde  (cytoplasm)
   Genes: KLMA_20673

10128. 3-Methylimidazole acetaldehyde:NAD+ oxidoreductase
   H2O + NAD + methylimidazole acetaldehyde → H+ + NADH + methylimidazoleacetic acid  (cytoplasm)
   Genes: KLMA_50012

10129. 3-Methylimidazole acetaldehyde:NAD+ oxidoreductase
   H+ + NADH + methylimidazoleacetic acid → H2O + NAD + methylimidazole acetaldehyde  (cytoplasm)
   Genes: KLMA_50012

10130. 3-Methylimidazole acetaldehyde:NAD+ oxidoreductase
   H2O + NAD + methylimidazole acetaldehyde → H+ + NADH + methylimidazoleacetic acid  (cytoplasm)
   Genes: KLMA_40404

10131. 3-Methylimidazole acetaldehyde:NAD+ oxidoreductase
   H+ + NADH + methylimidazoleacetic acid → H2O + NAD + methylimidazole acetaldehyde  (cytoplasm)
   Genes: KLMA_40404

10132. 3-Methylimidazole acetaldehyde:NAD+ oxidoreductase
   H2O + NAD + methylimidazole acetaldehyde → H+ + NADH + methylimidazoleacetic acid  (cytoplasm)
   Genes: KLMA_10742

10133. 3-Methylimidazole acetaldehyde:NAD+ oxidoreductase
   H+ + NADH + methylimidazoleacetic acid → H2O + NAD + methylimidazole acetaldehyde  (cytoplasm)
   Genes: KLMA_10742

10134. 3-Methylimidazole acetaldehyde:NAD+ oxidoreductase
   H2O + NAD + methylimidazole acetaldehyde → H+ + NADH + methylimidazoleacetic acid  (cytoplasm)
   Genes: KLMA_20672

10135. 3-Methylimidazole acetaldehyde:NAD+ oxidoreductase
   H+ + NADH + methylimidazoleacetic acid → H2O + NAD + methylimidazole acetaldehyde  (cytoplasm)
   Genes: KLMA_20672

10136. ATP:shikimate 3-phosphotransferase
   ATP + shikimate → H+ + ADP + 3-phosphoshikimic acid  (cytoplasm)
   Genes: KLMA_40161

10137. 3-hydroxypropanoate[m]+coenzyme A[m]<=>3-hydroxypropionyl-CoA[m]+H2O[m]
   CoA + 3-hydroxypropanoate → H2O + 3-hydroxypropionyl-CoA  (mitochondrion)
   Genes: KLMA_40110

10138. 3-hydroxypropanoate[m]+coenzyme A[m]<=>3-hydroxypropionyl-CoA[m]+H2O[m]
   H2O + 3-hydroxypropionyl-CoA → CoA + 3-hydroxypropanoate  (mitochondrion)
   Genes: KLMA_40110

10139. G10614[m]+G10842[m]<=>G10620[m]+G10843[m]
   G10614 + G10842 → G10620 + G10843  (mitochondrion)
   Genes: KLMA_80062

10140. G10614[m]+G10842[m]<=>G10620[m]+G10843[m]
   G10620 + G10843 → G10614 + G10842  (mitochondrion)
   Genes: KLMA_80062

10141. G10614[m]+G10843[m]<=>G10620[m]+G11055[m]
   G10614 + G10843 → G10620 + G11055  (mitochondrion)
   Genes: KLMA_80062

10142. G10614[m]+G10843[m]<=>G10620[m]+G11055[m]
   G10620 + G11055 → G10614 + G10843  (mitochondrion)
   Genes: KLMA_80062

10143. G10614[r]+mannan[r]<=>G10620[r]+G10737[r]
   G10614[endoplasmic reticulum] + mannan[endoplasmic reticulum] → G10620[endoplasmic reticulum] + G10737[endoplasmic reticulum]
   Genes: KLMA_10739

10144. G10614[r]+mannan[r]<=>G10620[r]+G10737[r]
   G10620[endoplasmic reticulum] + G10737[endoplasmic reticulum] → G10614[endoplasmic reticulum] + mannan[endoplasmic reticulum]
   Genes: KLMA_10739

10145. G10614[r]+mannan[r]<=>G10620[r]+G10737[r]
   G10614[endoplasmic reticulum] + mannan[endoplasmic reticulum] → G10620[endoplasmic reticulum] + G10737[endoplasmic reticulum]
   Genes: KLMA_10350

10146. G10614[r]+mannan[r]<=>G10620[r]+G10737[r]
   G10620[endoplasmic reticulum] + G10737[endoplasmic reticulum] → G10614[endoplasmic reticulum] + mannan[endoplasmic reticulum]
   Genes: KLMA_10350

10147. G10614[r]+G10737[r]<=>G10620[r]+G10842[r]
   G10614[endoplasmic reticulum] + G10737[endoplasmic reticulum] → G10620[endoplasmic reticulum] + G10842[endoplasmic reticulum]
   Genes: KLMA_10739

10148. G10614[r]+G10737[r]<=>G10620[r]+G10842[r]
   G10620[endoplasmic reticulum] + G10842[endoplasmic reticulum] → G10614[endoplasmic reticulum] + G10737[endoplasmic reticulum]
   Genes: KLMA_10739

10149. G10614[r]+G10737[r]<=>G10620[r]+G10842[r]
   G10614[endoplasmic reticulum] + G10737[endoplasmic reticulum] → G10620[endoplasmic reticulum] + G10842[endoplasmic reticulum]
   Genes: KLMA_10350

10150. G10614[r]+G10737[r]<=>G10620[r]+G10842[r]
   G10620[endoplasmic reticulum] + G10842[endoplasmic reticulum] → G10614[endoplasmic reticulum] + G10737[endoplasmic reticulum]
   Genes: KLMA_10350

10151. 1-phosphatidyl-1D-myo-inositol[r]+G10610[r]<=>G00143[r]+G10619[r]
   1-phosphatidyl-1D-myo-inositol[endoplasmic reticulum] + G10610[endoplasmic reticulum] → G00143[endoplasmic reticulum] + G10619[endoplasmic reticulum]
   Genes: KLMA_10762

10152. 1-phosphatidyl-1D-myo-inositol[r]+G10610[r]<=>G00143[r]+G10619[r]
   G00143[endoplasmic reticulum] + G10619[endoplasmic reticulum] → 1-phosphatidyl-1D-myo-inositol[endoplasmic reticulum] + G10610[endoplasmic reticulum]
   Genes: KLMA_10762

10153. 1-phosphatidyl-1D-myo-inositol[r]+G10610[r]<=>G00143[r]+G10619[r]
   1-phosphatidyl-1D-myo-inositol[endoplasmic reticulum] + G10610[endoplasmic reticulum] → G00143[endoplasmic reticulum] + G10619[endoplasmic reticulum]
   Genes: KLMA_30461

10154. 1-phosphatidyl-1D-myo-inositol[r]+G10610[r]<=>G00143[r]+G10619[r]
   G00143[endoplasmic reticulum] + G10619[endoplasmic reticulum] → 1-phosphatidyl-1D-myo-inositol[endoplasmic reticulum] + G10610[endoplasmic reticulum]
   Genes: KLMA_30461

10155. 3-hydroxyglutaryl-[acp] methyl ester[c]<=>enoylglutaryl-[acp] methyl ester[c]+H2O[c]
   3-hydroxyglutaryl-[acp] methyl ester → H2O + enoylglutaryl-[acp] methyl ester  (cytoplasm)
   Genes: KLMA_40526

10156. 3-hydroxyglutaryl-[acp] methyl ester[c]<=>enoylglutaryl-[acp] methyl ester[c]+H2O[c]
   H2O + enoylglutaryl-[acp] methyl ester → 3-hydroxyglutaryl-[acp] methyl ester  (cytoplasm)
   Genes: KLMA_40526

10157. 3-hydroxypimeloyl-[acp] methyl ester[c]<=>enoylpimeloyl-[acp] methyl ester[c]+H2O[c]
   3-hydroxypimeloyl-[acp] methyl ester → H2O + enoylpimeloyl-[acp] methyl ester  (cytoplasm)
   Genes: KLMA_40526

10158. 3-hydroxypimeloyl-[acp] methyl ester[c]<=>enoylpimeloyl-[acp] methyl ester[c]+H2O[c]
   H2O + enoylpimeloyl-[acp] methyl ester → 3-hydroxypimeloyl-[acp] methyl ester  (cytoplasm)
   Genes: KLMA_40526

10159. apoprotein[c]+lipoyl-AMP[c]<=>AMP[c]+protein N6-(lipoyl)lysine[c]
   apoprotein + lipoyl-AMP → H+ + AMP + protein N6-(lipoyl)lysine  (cytoplasm)
   Genes: KLMA_50095

10160. apoprotein[c]+lipoyl-AMP[c]<=>AMP[c]+protein N6-(lipoyl)lysine[c]
   H+ + AMP + protein N6-(lipoyl)lysine → apoprotein + lipoyl-AMP  (cytoplasm)
   Genes: KLMA_50095

10161. retinol:NAD+ oxidoreductase
   NAD + retinol → H+ + NADH + retinal  (cytoplasm)
   Genes: KLMA_40102

10162. retinol:NAD+ oxidoreductase
   H+ + NADH + retinal → NAD + retinol  (cytoplasm)
   Genes: KLMA_40102

10163. retinol:NAD+ oxidoreductase
   NAD + retinol → H+ + NADH + retinal  (cytoplasm)
   Genes: KLMA_40220

10164. retinol:NAD+ oxidoreductase
   H+ + NADH + retinal → NAD + retinol  (cytoplasm)
   Genes: KLMA_40220

10165. retinol:NAD+ oxidoreductase
   NAD + retinol → H+ + NADH + retinal  (cytoplasm)
   Genes: KLMA_80306

10166. retinol:NAD+ oxidoreductase
   H+ + NADH + retinal → NAD + retinol  (cytoplasm)
   Genes: KLMA_80306

10167. retinol:NAD+ oxidoreductase
   NAD + retinol → H+ + NADH + retinal  (cytoplasm)
   Genes: KLMA_20158

10168. retinol:NAD+ oxidoreductase
   H+ + NADH + retinal → NAD + retinol  (cytoplasm)
   Genes: KLMA_20158

10169. retinol:NAD+ oxidoreductase
   NAD + retinol → H+ + NADH + retinal  (cytoplasm)
   Genes: KLMA_20005

10170. retinol:NAD+ oxidoreductase
   H+ + NADH + retinal → NAD + retinol  (cytoplasm)
   Genes: KLMA_20005

10171. retinol:NAD+ oxidoreductase
   NAD + retinol → H+ + NADH + retinal  (cytoplasm)
   Genes: KLMA_50315

10172. retinol:NAD+ oxidoreductase
   H+ + NADH + retinal → NAD + retinol  (cytoplasm)
   Genes: KLMA_50315

10173. retinol:NAD+ oxidoreductase
   NAD + retinol → H+ + NADH + retinal  (cytoplasm)
   Genes: KLMA_40624

10174. retinol:NAD+ oxidoreductase
   H+ + NADH + retinal → NAD + retinol  (cytoplasm)
   Genes: KLMA_40624

10175. H+[m]+menaquinone[m]+NADH[m]<=>menaquinol[m]+NAD[m]
   H+ + NADH + menaquinone → NAD + menaquinol  (mitochondrion)
   Genes: KLMA_10429

10176. H+[m]+menaquinone[m]+NADH[m]<=>menaquinol[m]+NAD[m]
   NAD + menaquinol → H+ + NADH + menaquinone  (mitochondrion)
   Genes: KLMA_10429

10177. H+[m]+menaquinone[m]+NADH[m]<=>menaquinol[m]+NAD[m]
   H+ + NADH + menaquinone → NAD + menaquinol  (mitochondrion)
   Genes: KLMA_10695

10178. H+[m]+menaquinone[m]+NADH[m]<=>menaquinol[m]+NAD[m]
   NAD + menaquinol → H+ + NADH + menaquinone  (mitochondrion)
   Genes: KLMA_10695

10179. H+[m]+menaquinone[m]+NADH[m]<=>menaquinol[m]+NAD[m]
   H+ + NADH + menaquinone → NAD + menaquinol  (mitochondrion)
   Genes: KLMA_10279

10180. H+[m]+menaquinone[m]+NADH[m]<=>menaquinol[m]+NAD[m]
   NAD + menaquinol → H+ + NADH + menaquinone  (mitochondrion)
   Genes: KLMA_10279

10181. H+[m]+NADH[m]+phylloquinone[m]<=>NAD[m]+phylloquinol[m]
   H+ + NADH + phylloquinone → NAD + phylloquinol  (mitochondrion)
   Genes: KLMA_10429

10182. H+[m]+NADH[m]+phylloquinone[m]<=>NAD[m]+phylloquinol[m]
   NAD + phylloquinol → H+ + NADH + phylloquinone  (mitochondrion)
   Genes: KLMA_10429

10183. H+[m]+NADH[m]+phylloquinone[m]<=>NAD[m]+phylloquinol[m]
   H+ + NADH + phylloquinone → NAD + phylloquinol  (mitochondrion)
   Genes: KLMA_10695

10184. H+[m]+NADH[m]+phylloquinone[m]<=>NAD[m]+phylloquinol[m]
   NAD + phylloquinol → H+ + NADH + phylloquinone  (mitochondrion)
   Genes: KLMA_10695

10185. H+[m]+NADH[m]+phylloquinone[m]<=>NAD[m]+phylloquinol[m]
   H+ + NADH + phylloquinone → NAD + phylloquinol  (mitochondrion)
   Genes: KLMA_10279

10186. H+[m]+NADH[m]+phylloquinone[m]<=>NAD[m]+phylloquinol[m]
   NAD + phylloquinol → H+ + NADH + phylloquinone  (mitochondrion)
   Genes: KLMA_10279

10187. delta2-isopentenyl-diphosphate:tRNA isopentenyltransferase
   diphosphate + tRNA containing 6-isopentenyladenosine → prenyl diphosphate + tRNA  (mitochondrion)
   Genes: KLMA_40426

10188. delta2-isopentenyl-diphosphate:tRNA isopentenyltransferase
   prenyl diphosphate + tRNA → diphosphate + tRNA containing 6-isopentenyladenosine  (mitochondrion)
   Genes: KLMA_40426

10189. cis-2-methyl-5-isopropylhexa-2,5-dienoyl-CoA[c]+H2O[c]<=>3-hydroxy-2,6-dimethyl-5-methylene-heptanoyl-CoA[c]
   H2O + cis-2-methyl-5-isopropylhexa-2,5-dienoyl-CoA → 3-hydroxy-2,6-dimethyl-5-methylene-heptanoyl-CoA  (cytoplasm)
   Genes: KLMA_70426

10190. cis-2-methyl-5-isopropylhexa-2,5-dienoyl-CoA[c]+H2O[c]<=>3-hydroxy-2,6-dimethyl-5-methylene-heptanoyl-CoA[c]
   3-hydroxy-2,6-dimethyl-5-methylene-heptanoyl-CoA → H2O + cis-2-methyl-5-isopropylhexa-2,5-dienoyl-CoA  (cytoplasm)
   Genes: KLMA_70426

10191. H2O[c]+trans-2-methyl-5-isopropylhexa-2,5-dienoyl-CoA[c]<=>3-hydroxy-2,6-dimethyl-5-methylene-heptanoyl-CoA[c]
   3-hydroxy-2,6-dimethyl-5-methylene-heptanoyl-CoA → H2O + trans-2-methyl-5-isopropylhexa-2,5-dienoyl-CoA  (cytoplasm)
   Genes: KLMA_70426

10192. H2O[c]+trans-2-methyl-5-isopropylhexa-2,5-dienoyl-CoA[c]<=>3-hydroxy-2,6-dimethyl-5-methylene-heptanoyl-CoA[c]
   H2O + trans-2-methyl-5-isopropylhexa-2,5-dienoyl-CoA → 3-hydroxy-2,6-dimethyl-5-methylene-heptanoyl-CoA  (cytoplasm)
   Genes: KLMA_70426

10193. 3-hydroxy-5-methylhex-4-enoyl-CoA hydro-lyase
   H2O + (2E)-5-methylhexa-2,4-dienoyl-CoA → 3-hydroxy-5-methylhex-4-enoyl-CoA  (cytoplasm)
   Genes: KLMA_70426

10194. 3-hydroxy-5-methylhex-4-enoyl-CoA hydro-lyase
   3-hydroxy-5-methylhex-4-enoyl-CoA → H2O + (2E)-5-methylhexa-2,4-dienoyl-CoA  (cytoplasm)
   Genes: KLMA_70426

10195. 3-hydroxy-5-methylhex-4-enoyl-CoA:NAD+ oxidoreductase
   NAD + 3-hydroxy-5-methylhex-4-enoyl-CoA → H+ + NADH + 5-methyl-3-oxo-4-hexenoyl-CoA  (cytoplasm)
   Genes: KLMA_70426

10196. 3-hydroxy-5-methylhex-4-enoyl-CoA:NAD+ oxidoreductase
   H+ + NADH + 5-methyl-3-oxo-4-hexenoyl-CoA → NAD + 3-hydroxy-5-methylhex-4-enoyl-CoA  (cytoplasm)
   Genes: KLMA_70426

10197. 3-hydroxy-5-methylhex-4-enoyl-CoA:NAD+ oxidoreductase
   NAD + 3-hydroxy-5-methylhex-4-enoyl-CoA → H+ + NADH + 5-methyl-3-oxo-4-hexenoyl-CoA  (cytoplasm)
   Genes: KLMA_30357

10198. 3-hydroxy-5-methylhex-4-enoyl-CoA:NAD+ oxidoreductase
   H+ + NADH + 5-methyl-3-oxo-4-hexenoyl-CoA → NAD + 3-hydroxy-5-methylhex-4-enoyl-CoA  (cytoplasm)
   Genes: KLMA_30357

10199. Acylamide aminohydrolase
   H+ + H2O + benzamide → ammonium + benzoate  (cytoplasm)
   Genes: KLMA_50328

10200. Acylamide aminohydrolase
   ammonium + benzoate → H+ + H2O + benzamide  (cytoplasm)
   Genes: KLMA_50328

10201. Acylamide aminohydrolase
   H+ + H2O + benzamide → ammonium + benzoate  (cytoplasm)
   Genes: KLMA_20827

10202. Acylamide aminohydrolase
   ammonium + benzoate → H+ + H2O + benzamide  (cytoplasm)
   Genes: KLMA_20827

10203. Acylamide aminohydrolase
   H+ + H2O + benzamide → ammonium + benzoate  (cytoplasm)
   Genes: KLMA_20834

10204. Acylamide aminohydrolase
   ammonium + benzoate → H+ + H2O + benzamide  (cytoplasm)
   Genes: KLMA_20834

10205. Acylamide aminohydrolase
   H+ + H2O + benzamide → ammonium + benzoate  (cytoplasm)
   Genes: KLMA_80318

10206. Acylamide aminohydrolase
   ammonium + benzoate → H+ + H2O + benzamide  (cytoplasm)
   Genes: KLMA_80318

10207. 4-fluoromuconolactone lactonohydrolase
   H2O + 4-fluoromuconolactone → 2-maleylacetate + hydrofluoric acid  (cytoplasm)
   Genes: KLMA_20377

10208. 4-fluoromuconolactone lactonohydrolase
   2-maleylacetate + hydrofluoric acid → H2O + 4-fluoromuconolactone  (cytoplasm)
   Genes: KLMA_20377

10209. 5-fluoromuconolactone lactonohydrolase
   2-maleylacetate + hydrofluoric acid → H2O + 5-fluoromuconolactone  (cytoplasm)
   Genes: KLMA_20377

10210. 5-fluoromuconolactone lactonohydrolase
   H2O + 5-fluoromuconolactone → 2-maleylacetate + hydrofluoric acid  (cytoplasm)
   Genes: KLMA_20377

10211. 4-Carboxymethylenebut-2-en-4-olide lactonohydrolase
   2-maleylacetate → H2O + cis-4-carboxymethylenebut-2-en-4-olide  (cytoplasm)
   Genes: KLMA_20377

10212. 4-Carboxymethylenebut-2-en-4-olide lactonohydrolase
   H2O + cis-4-carboxymethylenebut-2-en-4-olide → 2-maleylacetate  (cytoplasm)
   Genes: KLMA_20377

10213. 4-carboxymethylenebut-2-en-4-olide lactonohydrolase
   2-maleylacetate → H2O + trans-4-carboxymethylenebut-2-en-4-olide  (cytoplasm)
   Genes: KLMA_20377

10214. 4-carboxymethylenebut-2-en-4-olide lactonohydrolase
   H2O + trans-4-carboxymethylenebut-2-en-4-olide → 2-maleylacetate  (cytoplasm)
   Genes: KLMA_20377

10215. (3S)-3-Hydroxyacyl-CoA:NAD+ oxidoreductase
   NAD + (hydroxymethylphenyl)succinyl-CoA → H+ + NADH + benzoylsuccinyl-CoA  (cytoplasm)
   Genes: KLMA_70426

10216. (3S)-3-Hydroxyacyl-CoA:NAD+ oxidoreductase
   H+ + NADH + benzoylsuccinyl-CoA → NAD + (hydroxymethylphenyl)succinyl-CoA  (cytoplasm)
   Genes: KLMA_70426

10217. (3S)-3-Hydroxyacyl-CoA:NAD+ oxidoreductase
   NAD + (hydroxymethylphenyl)succinyl-CoA → H+ + NADH + benzoylsuccinyl-CoA  (cytoplasm)
   Genes: KLMA_30357

10218. (3S)-3-Hydroxyacyl-CoA:NAD+ oxidoreductase
   H+ + NADH + benzoylsuccinyl-CoA → NAD + (hydroxymethylphenyl)succinyl-CoA  (cytoplasm)
   Genes: KLMA_30357

10219. acrylic acid[c]+ammonium[c]<=>acrylamide[c]+H2O[c]+H+[c]
   ammonium + acrylic acid → H+ + H2O + acrylamide  (cytoplasm)
   Genes: KLMA_50328

10220. acrylic acid[c]+ammonium[c]<=>acrylamide[c]+H2O[c]+H+[c]
   H+ + H2O + acrylamide → ammonium + acrylic acid  (cytoplasm)
   Genes: KLMA_50328

10221. acrylic acid[c]+ammonium[c]<=>acrylamide[c]+H2O[c]+H+[c]
   ammonium + acrylic acid → H+ + H2O + acrylamide  (cytoplasm)
   Genes: KLMA_20827

10222. acrylic acid[c]+ammonium[c]<=>acrylamide[c]+H2O[c]+H+[c]
   H+ + H2O + acrylamide → ammonium + acrylic acid  (cytoplasm)
   Genes: KLMA_20827

10223. acrylic acid[c]+ammonium[c]<=>acrylamide[c]+H2O[c]+H+[c]
   ammonium + acrylic acid → H+ + H2O + acrylamide  (cytoplasm)
   Genes: KLMA_20834

10224. acrylic acid[c]+ammonium[c]<=>acrylamide[c]+H2O[c]+H+[c]
   H+ + H2O + acrylamide → ammonium + acrylic acid  (cytoplasm)
   Genes: KLMA_20834

10225. acrylic acid[c]+ammonium[c]<=>acrylamide[c]+H2O[c]+H+[c]
   ammonium + acrylic acid → H+ + H2O + acrylamide  (cytoplasm)
   Genes: KLMA_80318

10226. acrylic acid[c]+ammonium[c]<=>acrylamide[c]+H2O[c]+H+[c]
   H+ + H2O + acrylamide → ammonium + acrylic acid  (cytoplasm)
   Genes: KLMA_80318

10227. (S)-3-hydroxyacyl-CoA:NAD+ oxidoreductase
   NAD + (3S)-3-hydroxyadipyl-CoA → H+ + NADH + 3-oxoadipyl-CoA  (cytoplasm)
   Genes: KLMA_70426

10228. (S)-3-hydroxyacyl-CoA:NAD+ oxidoreductase
   H+ + NADH + 3-oxoadipyl-CoA → NAD + (3S)-3-hydroxyadipyl-CoA  (cytoplasm)
   Genes: KLMA_70426

10229. (S)-3-hydroxyacyl-CoA:NAD+ oxidoreductase
   NAD + (3S)-3-hydroxyadipyl-CoA → H+ + NADH + 3-oxoadipyl-CoA  (cytoplasm)
   Genes: KLMA_30357

10230. (S)-3-hydroxyacyl-CoA:NAD+ oxidoreductase
   H+ + NADH + 3-oxoadipyl-CoA → NAD + (3S)-3-hydroxyadipyl-CoA  (cytoplasm)
   Genes: KLMA_30357

10231. (3S)-3-hydroxyacyl-CoA hydro-lyase
   (3S)-3-hydroxyadipyl-CoA → H2O + 5-carboxy-2-pentenoyl-CoA  (cytoplasm)
   Genes: KLMA_70426

10232. (3S)-3-hydroxyacyl-CoA hydro-lyase
   H2O + 5-carboxy-2-pentenoyl-CoA → (3S)-3-hydroxyadipyl-CoA  (cytoplasm)
   Genes: KLMA_70426

10233. 1-naphthaldehyde[c]+H2O[c]+NAD[c]<=>1-naphthoic acid[c]+H+[c]+NADH[c]
   H2O + NAD + 1-naphthaldehyde → H+ + NADH + 1-naphthoic acid  (cytoplasm)
   Genes: KLMA_30421

10234. 1-naphthaldehyde[c]+H2O[c]+NAD[c]<=>1-naphthoic acid[c]+H+[c]+NADH[c]
   H+ + NADH + 1-naphthoic acid → H2O + NAD + 1-naphthaldehyde  (cytoplasm)
   Genes: KLMA_30421

10235. 2-naphthaldehyde[c]+H2O[c]+NAD[c]<=>2-naphthoic acid[c]+H+[c]+NADH[c]
   H2O + NAD + 2-naphthaldehyde → H+ + NADH + 2-naphthoic acid  (cytoplasm)
   Genes: KLMA_30421

10236. 2-naphthaldehyde[c]+H2O[c]+NAD[c]<=>2-naphthoic acid[c]+H+[c]+NADH[c]
   H+ + NADH + 2-naphthoic acid → H2O + NAD + 2-naphthaldehyde  (cytoplasm)
   Genes: KLMA_30421

10237. ATP:5-fluorouridine 5'-phosphotransferase
   ATP + 5-fluorouridine → H+ + ADP + 5-fluorouridine monophosphate  (cytoplasm)
   Genes: KLMA_50229

10238. ATP:5-fluorouridine 5'-phosphotransferase
   H+ + ADP + 5-fluorouridine monophosphate → ATP + 5-fluorouridine  (cytoplasm)
   Genes: KLMA_50229

10239. ATP:5-fluorouridine 5'-phosphotransferase
   ATP + 5-fluorouridine → H+ + ADP + 5-fluorouridine monophosphate  (cytoplasm)
   Genes: KLMA_60464

10240. ATP:5-fluorouridine 5'-phosphotransferase
   H+ + ADP + 5-fluorouridine monophosphate → ATP + 5-fluorouridine  (cytoplasm)
   Genes: KLMA_60464

10241. 3alpha,7alpha,26-trihydroxy-5beta-cholestane[c]+NAD[c]<=>3alpha,7alpha-dihydroxy-5beta-cholestan-26-al[c]+H+[c]+NADH[c]
   NAD + 3alpha,7alpha,26-trihydroxy-5beta-cholestane → H+ + NADH + 3alpha,7alpha-dihydroxy-5beta-cholestan-26-al  (cytoplasm)
   Genes: KLMA_40102

10242. 3alpha,7alpha,26-trihydroxy-5beta-cholestane[c]+NAD[c]<=>3alpha,7alpha-dihydroxy-5beta-cholestan-26-al[c]+H+[c]+NADH[c]
   H+ + NADH + 3alpha,7alpha-dihydroxy-5beta-cholestan-26-al → NAD + 3alpha,7alpha,26-trihydroxy-5beta-cholestane  (cytoplasm)
   Genes: KLMA_40102

10243. 3alpha,7alpha,26-trihydroxy-5beta-cholestane[c]+NAD[c]<=>3alpha,7alpha-dihydroxy-5beta-cholestan-26-al[c]+H+[c]+NADH[c]
   NAD + 3alpha,7alpha,26-trihydroxy-5beta-cholestane → H+ + NADH + 3alpha,7alpha-dihydroxy-5beta-cholestan-26-al  (cytoplasm)
   Genes: KLMA_40220

10244. 3alpha,7alpha,26-trihydroxy-5beta-cholestane[c]+NAD[c]<=>3alpha,7alpha-dihydroxy-5beta-cholestan-26-al[c]+H+[c]+NADH[c]
   H+ + NADH + 3alpha,7alpha-dihydroxy-5beta-cholestan-26-al → NAD + 3alpha,7alpha,26-trihydroxy-5beta-cholestane  (cytoplasm)
   Genes: KLMA_40220

10245. 3alpha,7alpha,26-trihydroxy-5beta-cholestane[c]+NAD[c]<=>3alpha,7alpha-dihydroxy-5beta-cholestan-26-al[c]+H+[c]+NADH[c]
   NAD + 3alpha,7alpha,26-trihydroxy-5beta-cholestane → H+ + NADH + 3alpha,7alpha-dihydroxy-5beta-cholestan-26-al  (cytoplasm)
   Genes: KLMA_80306

10246. 3alpha,7alpha,26-trihydroxy-5beta-cholestane[c]+NAD[c]<=>3alpha,7alpha-dihydroxy-5beta-cholestan-26-al[c]+H+[c]+NADH[c]
   H+ + NADH + 3alpha,7alpha-dihydroxy-5beta-cholestan-26-al → NAD + 3alpha,7alpha,26-trihydroxy-5beta-cholestane  (cytoplasm)
   Genes: KLMA_80306

10247. 3alpha,7alpha,26-trihydroxy-5beta-cholestane[c]+NAD[c]<=>3alpha,7alpha-dihydroxy-5beta-cholestan-26-al[c]+H+[c]+NADH[c]
   NAD + 3alpha,7alpha,26-trihydroxy-5beta-cholestane → H+ + NADH + 3alpha,7alpha-dihydroxy-5beta-cholestan-26-al  (cytoplasm)
   Genes: KLMA_20158

10248. 3alpha,7alpha,26-trihydroxy-5beta-cholestane[c]+NAD[c]<=>3alpha,7alpha-dihydroxy-5beta-cholestan-26-al[c]+H+[c]+NADH[c]
   H+ + NADH + 3alpha,7alpha-dihydroxy-5beta-cholestan-26-al → NAD + 3alpha,7alpha,26-trihydroxy-5beta-cholestane  (cytoplasm)
   Genes: KLMA_20158

10249. 3alpha,7alpha,26-trihydroxy-5beta-cholestane[c]+NAD[c]<=>3alpha,7alpha-dihydroxy-5beta-cholestan-26-al[c]+H+[c]+NADH[c]
   NAD + 3alpha,7alpha,26-trihydroxy-5beta-cholestane → H+ + NADH + 3alpha,7alpha-dihydroxy-5beta-cholestan-26-al  (cytoplasm)
   Genes: KLMA_20005

10250. 3alpha,7alpha,26-trihydroxy-5beta-cholestane[c]+NAD[c]<=>3alpha,7alpha-dihydroxy-5beta-cholestan-26-al[c]+H+[c]+NADH[c]
   H+ + NADH + 3alpha,7alpha-dihydroxy-5beta-cholestan-26-al → NAD + 3alpha,7alpha,26-trihydroxy-5beta-cholestane  (cytoplasm)
   Genes: KLMA_20005

10251. 3alpha,7alpha,26-trihydroxy-5beta-cholestane[c]+NAD[c]<=>3alpha,7alpha-dihydroxy-5beta-cholestan-26-al[c]+H+[c]+NADH[c]
   NAD + 3alpha,7alpha,26-trihydroxy-5beta-cholestane → H+ + NADH + 3alpha,7alpha-dihydroxy-5beta-cholestan-26-al  (cytoplasm)
   Genes: KLMA_50315

10252. 3alpha,7alpha,26-trihydroxy-5beta-cholestane[c]+NAD[c]<=>3alpha,7alpha-dihydroxy-5beta-cholestan-26-al[c]+H+[c]+NADH[c]
   H+ + NADH + 3alpha,7alpha-dihydroxy-5beta-cholestan-26-al → NAD + 3alpha,7alpha,26-trihydroxy-5beta-cholestane  (cytoplasm)
   Genes: KLMA_50315

10253. 3alpha,7alpha,26-trihydroxy-5beta-cholestane[c]+NAD[c]<=>3alpha,7alpha-dihydroxy-5beta-cholestan-26-al[c]+H+[c]+NADH[c]
   NAD + 3alpha,7alpha,26-trihydroxy-5beta-cholestane → H+ + NADH + 3alpha,7alpha-dihydroxy-5beta-cholestan-26-al  (cytoplasm)
   Genes: KLMA_40624

10254. 3alpha,7alpha,26-trihydroxy-5beta-cholestane[c]+NAD[c]<=>3alpha,7alpha-dihydroxy-5beta-cholestan-26-al[c]+H+[c]+NADH[c]
   H+ + NADH + 3alpha,7alpha-dihydroxy-5beta-cholestan-26-al → NAD + 3alpha,7alpha,26-trihydroxy-5beta-cholestane  (cytoplasm)
   Genes: KLMA_40624

10255. butanoate:NAD+ delta2-oxidoreductase
   NAD + butanoic acid → H+ + NADH + 2-butenoate  (cytoplasm)
   Genes: KLMA_10458

10256. butanoate:NAD+ delta2-oxidoreductase
   H+ + NADH + 2-butenoate → NAD + butanoic acid  (cytoplasm)
   Genes: KLMA_10458

10257. butanoate:NAD+ delta2-oxidoreductase
   NAD + butanoic acid → H+ + NADH + 2-butenoate  (cytoplasm)
   Genes: KLMA_10592

10258. butanoate:NAD+ delta2-oxidoreductase
   H+ + NADH + 2-butenoate → NAD + butanoic acid  (cytoplasm)
   Genes: KLMA_10592

10259. fatty-acid--CoA ligase (octanoate)
   ATP + CoA + octanoate → AMP + diphosphate + octanoyl-CoA  (cytoplasm)
   Genes: KLMA_30088

10260. fatty-acid--CoA ligase (octanoate)
   AMP + diphosphate + octanoyl-CoA → ATP + CoA + octanoate  (cytoplasm)
   Genes: KLMA_30088

10261. fatty-acid--CoA ligase (octanoate)
   ATP + CoA + octanoate → AMP + diphosphate + octanoyl-CoA  (cytoplasm)
   Genes: KLMA_70312

10262. fatty-acid--CoA ligase (octanoate)
   AMP + diphosphate + octanoyl-CoA → ATP + CoA + octanoate  (cytoplasm)
   Genes: KLMA_70312

10263. peroxisomal acyl-CoA thioesterase
   H2O + octanoyl-CoA → H+ + CoA + octanoate  (cytoplasm)
   Genes: KLMA_60086

10264. Fe2+:NAD+ oxidoreductase;
   H+ + NAD + 2 iron → NADH + 2 Fe3+  (cytoplasm)
   Genes: KLMA_70104

10265. Fe2+:NAD+ oxidoreductase;
   NADH + 2 Fe3+ → H+ + NAD + 2 iron  (cytoplasm)
   Genes: KLMA_70104

10266. Fe2+:NAD+ oxidoreductase;
   H+ + NAD + 2 iron → NADH + 2 Fe3+  (cytoplasm)
   Genes: KLMA_60520

10267. Fe2+:NAD+ oxidoreductase;
   NADH + 2 Fe3+ → H+ + NAD + 2 iron  (cytoplasm)
   Genes: KLMA_60520

10268. Fe2+:NAD+ oxidoreductase;
   H+ + NAD + 2 iron → NADH + 2 Fe3+  (cytoplasm)
   Genes: KLMA_50020

10269. Fe2+:NAD+ oxidoreductase;
   NADH + 2 Fe3+ → H+ + NAD + 2 iron  (cytoplasm)
   Genes: KLMA_50020

10270. Fe2+:NAD+ oxidoreductase;
   H+ + NAD + 2 iron → NADH + 2 Fe3+  (cytoplasm)
   Genes: KLMA_70456

10271. Fe2+:NAD+ oxidoreductase;
   NADH + 2 Fe3+ → H+ + NAD + 2 iron  (cytoplasm)
   Genes: KLMA_70456

10272. Fe2+:NAD+ oxidoreductase;
   H+ + NAD + 2 iron → NADH + 2 Fe3+  (cytoplasm)
   Genes: KLMA_20008

10273. Fe2+:NAD+ oxidoreductase;
   NADH + 2 Fe3+ → H+ + NAD + 2 iron  (cytoplasm)
   Genes: KLMA_20008

10274. Fe2+:NAD+ oxidoreductase;
   H+ + NAD + 2 iron → NADH + 2 Fe3+  (cytoplasm)
   Genes: KLMA_60070

10275. Fe2+:NAD+ oxidoreductase;
   NADH + 2 Fe3+ → H+ + NAD + 2 iron  (cytoplasm)
   Genes: KLMA_60070

10276. r_0001_3_complex_formation
   KLMA 60075 folding → r 0001 3 complex  (cytoplasm)

10277. r_0003_complex_formation
   KLMA 60219 folding → r 0003 complex  (cytoplasm)

10278. r_0004_1_complex_formation
   KLMA 30602 folding → r 0004 1 complex  (cytoplasm)

10279. r_0004_2_complex_formation
   KLMA 50533 folding → r 0004 2 complex  (cytoplasm)

10280. r_0005_complex_formation
   KLMA 30719 folding → r 0005 complex  (cytoplasm)

10281. r_0006_fwd_complex_formation
   KLMA 10462 folding → r 0006 fwd complex  (cytoplasm)

10282. r_0006_rvs_complex_formation
   KLMA 10462 folding → r 0006 rvs complex  (cytoplasm)

10283. r_0007_4_complex_formation
   KLMA 10742 folding → r 0007 4 complex  (cytoplasm)

10284. r_0007_5_complex_formation
   KLMA 20672 folding → r 0007 5 complex  (cytoplasm)